AGORA2 Staphylococcus epidermidis W23144: Biotin metabolism
Organism: Staphylococcus epidermidis W23144
10 reactions and 14 genes.

1. 8-amino-7-oxononanoate synthase (AOXSr), EC 2.3.1.47
   L-alanine + H+ + Pimeloyl-CoA <=> 8-Amino-7-oxononanoate + CO2 + CoA  (cytosol)
   Genes: WP_002446828.1 or HMPREF0791_RS05895

2. adenosylmethionine-8-amino-7-oxononanoate transaminase (AMAOTr), EC 2.6.1.62
   8-Amino-7-oxononanoate + S-Adenosyl-L-methionine <=> S-Adenosyl-4-methylthio-2-oxobutanoate + 7,8-Diaminononanoate  (cytosol)
   Genes: HMPREF0791_RS05900

3. dethiobiotin synthase (DBTS), EC 6.3.3.3
   ATP + CO2 + 7,8-Diaminononanoate => ADP + Dethiobiotin + 3 H+ + phosphate  (cytosol)
   Genes: HMPREF0791_RS05905

4. Biotin synthase (BTS4), EC 2.8.1.6
   S-Adenosyl-L-methionine + Dethiobiotin + Sulfur => Biotin + 5-Deoxyadenosine + H+ + L-methionine  (cytosol)
   Genes: HMPREF0791_RS05670

5. Biotin-amide amidohydrolase (BAAH)
   Biotin amide + H2O <=> Biotin + Ammonium  (cytosol)
   Genes: HMPREF0791_RS04390 or WP_002475825.1 or HMPREF0791_RS05305 or HMPREF0791_RS05745

6. Biotin-[Acetyl Coenzyme A-Carboxylase] Ligase (BACCL), EC 6.2.1.11, 6.3.4.10, 6.3.4.11, 6.3.4.15, 6.3.4.9
   ATP + Biotin + H+ => Biotinyl-5-AMP + Diphosphate  (cytosol)
   Genes: HMPREF0791_RS07205

7. biotin-[acetyl-CoA-carboxylase] ligase, irreversible (BACCLi), EC 6.2.1.11, 6.3.4.9, 6.3.4.10, 6.3.4.11, 6.3.4.15
   Biotinyl-5-AMP + Diphosphate => ATP + Biotin + H+  (cytosol)
   Genes: HMPREF0791_RS07205

8. Holocarboxylase Synthestase (Biotin Protein Ligase) (BTNPL)
   Apocarboxylase (Lys residue) + Biotinyl-5-AMP => AMP + Holocarboxylase (biotin covalent bound to Lys residue of apoC) + H+  (cytosol)
   Genes: HMPREF0791_RS07205

9. biotin-carboxyl-carrier-protein:carbon-dioxide ligase (ADP-forming) (BTNCLi)
   Holocarboxylase (biotin covalent bound to Lys residue of apoC) + ATP + Bicarbonate => ADP + Carboxybiotin-carboxyl-carrier protein + H+ + phosphate  (cytosol)
   Genes: (unknown gene and HMPREF0791_RS07600 and HMPREF0791_RS07605 and HMPREF0791_RS07895) or WP_002446147.1

10. Biotinidase (Biotin) (BTND1), EC 3.5.1.12
   Biocytin + H2O => Biotin + L-lysine  (cytosol)
   Genes: HMPREF0791_RS04390 or WP_002475825.1 or HMPREF0791_RS05305 or HMPREF0791_RS05745

Genes: HMPREF0791_RS05900, WP_002446828.1, HMPREF0791_RS05895, HMPREF0791_RS04390, WP_002475825.1, HMPREF0791_RS05305, HMPREF0791_RS05745, HMPREF0791_RS07205, HMPREF0791_RS07600, HMPREF0791_RS07605, HMPREF0791_RS07895, WP_002446147.1, HMPREF0791_RS05670, HMPREF0791_RS05905